One subsystem of AGORA2 Helicobacter pylori NQ4053, a genome-scale metabolic model of Helicobacter pylori NQ4053, version 2.01: 6 reactions and 7 genes.
Reactions are grouped by the subsystem they have in other AGORA2 strains.

1. L-arabinose isomerase, EC 5.3.1.4
   L-arabinose ⇌ L-Ribulose  (cytoplasm)
   Genes: AYS37_RS00565
   MetaNetX MNXR5440

2. 2-dehydro-3-deoxygluconokinase, EC 2.7.1.178, 2.7.1.45
   2-Dehydro-3-deoxy-D-gluconate + ATP → 2-Dehydro-3-deoxy-D-gluconate 6-phosphate + ADP + H+  (cytoplasm)
   Genes: AYS37_RS03790

3. D ribose aldose ketose isomerase
   D-ribose ⇌ D-ribulose  (cytoplasm)
   Genes: AYS37_RS06465
   MetaNetX MNXR71594

4. D-Galactono-1,4-lactone hydroxyacylhydrolase
   gamma-D-Galactonolactone + H2O ⇌ D-Galactonate + H+  (cytoplasm)
   Genes: WP_000174021.1

5. L-ribulose-5-phosphate 3-epimerase
   L-Ribulose 5-phosphate ⇌ L-Xylulose 5-phosphate  (cytoplasm)
   Genes: 992027.3.12_38.peg
   MetaNetX MNXR5347

6. xylose isomerase, EC 5.3.1.5
   aldehydo-D-xylose ⇌ D-xylulose  (cytoplasm)
   Genes: AYS37_RS05850 or WP_000957648.1
   MetaNetX MNXR93714

Subsystem: Pentose and glucuronate interconversions